One subsystem of S35_minglc_871_04-11-2021 (andreas-wagner-uzh/community-assembly-2022), a genome-scale metabolic model of an organism or community that the file does not name: 3 reactions.
The model file names no subsystems; reactions are grouped by the subsystem or pathway that their identifiers have in BiGG, VMH, KEGG or MetaCyc, so a group may be only a fragment of its pathway.

1. Formamidopyrimidine nucleoside triphosphate 7,8-8,9-dihydrolase
   H2O + Formamidopyrimidine nucleoside triphosphate -> for + 2,5-Diaminopyrimidine nucleoside triphosphate  (cytosol)

2. NADH:6,7-dihydropteridine oxidoreductase
   NADH + H+ + Dihydrobiopterin <-> NAD + Tetrahydrobiopterin  (cytosol)

3. 6-Lactoyl-5,6,7,8-tetrahydropterin:NADP+ 2'-oxidoreductase
   NADPH + H+ + 6-Pyruvoyltetrahydropterin -> NADP + 6-Lactoyl-5,6,7,8-tetrahydropterin  (cytosol)

Subsystem: Folate biosynthesis